One subsystem of KBase model GCF_000328725.1, a genome-scale metabolic model of Mycoplasmopsis cynos C142: 27 reactions and 7 genes.
The model file names no subsystems; reactions are grouped by the subsystem or pathway that their identifiers have in BiGG, VMH, KEGG or MetaCyc, so a group may be only a fragment of its pathway.

- Phosphate + Inosine ⇌ HYXN + Ribose 1-phosphate in the cytosol. inosine:phosphate alpha-D-ribosyltransferase (EC 2.4.2.1, 2.4.2.15), encoded by deoD.
- PRPP + HYXN → PPi + H+ + IMP in the cytosol. IMP:diphosphate phospho-D-ribosyltransferase (EC 2.4.2.8), encoded by hpt.
- Phosphate + Deoxyinosine ⇌ HYXN + deoxyribose-1-phosphate in the cytosol. Deoxyinosine:orthophosphate ribosyltransferase (EC 2.4.2.1, 2.4.2.4), encoded by deoD.
- Phosphate + Deoxyadenosine ⇌ Adenine + deoxyribose-1-phosphate in the cytosol. Deoxyadenosine:orthophosphate ribosyltransferase (EC 2.4.2.1), encoded by deoD.
- PRPP + Adenine → PPi + AMP + H+ in the cytosol. AMP:diphosphate phospho-D-ribosyltransferase (EC 2.4.2.7, 2.4.2.8), encoded by MCYN_RS03340.
- Phosphate + Adenosine ⇌ Adenine + Ribose 1-phosphate in the cytosol. Adenosine:phosphate alpha-D-ribosyltransferase (EC 2.4.2.1), encoded by deoD.
- Phosphate + Guanosine ⇌ Guanine + Ribose 1-phosphate in the cytosol. guanosine:phosphate alpha-D-ribosyltransferase (EC 2.4.2.1, 2.4.2.15), encoded by deoD.
- PRPP + Guanine → PPi + H+ + GMP in the cytosol. GMP:diphosphate 5-phospho-alpha-D-ribosyltransferase (EC 2.4.2.22, 2.4.2.7, 2.4.2.8), encoded by hpt.
- ATP + H+ + GMP ⇌ ADP + GDP in the cytosol. ATP:GMP phosphotransferase (EC 2.7.4.8), encoded by gmk.
- Phosphate + Deoxyguanosine ⇌ Guanine + deoxyribose-1-phosphate in the cytosol. Deoxyguanosine:orthophosphate ribosyltransferase (EC 2.4.2.1, 2.4.2.4), encoded by deoD.
- Phosphate + Xanthosine ⇌ XAN + Ribose 1-phosphate in the cytosol. Xanthosine:orthophosphate ribosyltransferase (EC 2.4.2.-, 2.4.2.1), encoded by deoD.
- PRPP + XAN → PPi + H+ + XMP in the cytosol. XMP:pyrophosphate phosphoribosyltransferase (EC 2.4.2.22, 2.4.2.8), encoded by hpt.
- NADH + H+ + XAN → H2O + NAD + HYXN in the cytosol. hypoxanthine:NAD+ oxidoreductase (EC 1.17.1.4), no gene assigned.
- ATP + AMP + H+ ⇌ 2 ADP in the cytosol. ATP:AMP phosphotransferase (EC 2.7.4.3), encoded by MCYN_RS00220.
- 5-Hydroxy-2-oxo-4-ureido-2,5-dihydro-1H-imidazole-5-carboxylate → CO2 + (R)-Allantoin in the cytosol. rxn04457, no gene assigned.
- ATP + Deoxyguanosine ⇌ ADP + H+ + dGMP in the cytosol. ATP:deoxyguanosine 5'-phosphotransferase (EC 2.7.1.113), encoded by MCYN_RS01930 and MCYN_RS01935.
- ATP + H+ + dGMP ⇌ ADP + dGDP in the cytosol. ATP:(d)GMP phosphotransferase (EC 2.7.4.12, 2.7.4.8), encoded by gmk.
- ATP + NH3 + ribose-5-phosphate → ADP + Phosphate + H+ + 5-Phosphoribosylamine in the cytosol. Ribose-5-phosphate:ammonia ligase (ADP-forming) (EC 6.3.4.7), no gene assigned.
- ATP + Glycine + 5-Phosphoribosylamine → ADP + Phosphate + H+ + GAR in the cytosol. 5-Phospho-D-ribosylamine:glycine ligase (ADP-forming) (EC 6.3.4.13), no gene assigned.
- 10-Formyltetrahydrofolate + GAR → H+ + Tetrahydrofolate + N-Formyl-GAR in the cytosol. 10-Formyltetrahydrofolate:5'-phosphoribosylglycinamide formyltransferase (EC 2.1.2.2), no gene assigned.
- H2O + ATP + L-Glutamine + N-Formyl-GAR → ADP + Phosphate + L-Glutamate + H+ + 5'-Phosphoribosylformylglycinamidine in the cytosol. 5'-Phosphoribosylformylglycinamide:L-glutamine amido-ligase (ADP-forming) (EC 6.3.5.3), no gene assigned.
- ATP + 5'-Phosphoribosylformylglycinamidine → ADP + Phosphate + H+ + AIR in the cytosol. 2-(Formamido)-N1-(5-phosphoribosyl)acetamidine cyclo-ligase (ADP-forming) (EC 6.3.3.1), no gene assigned.
- CO2 + 2 NH3 + Glyoxalate → H2O + 2 H+ + Ureidoglycolate in the cytosol. (S)-ureidoglycolate amidohydrolase (decarboxylating) (EC 3.5.1.116, 3.5.3.19), no gene assigned.
- NH3 + Deoxyinosine → H2O + H+ + Deoxyadenosine in the cytosol. Deoxyadenosine aminohydrolase (EC 3.5.4.4), no gene assigned.
- ATP + Deoxyadenosine ⇌ ADP + H+ + dAMP in the cytosol. ATP:deoxyadenosine 5'-phosphotransferase (EC 2.7.1.76), encoded by MCYN_RS01930 and MCYN_RS01935.
- ATP + H+ + dAMP ⇌ ADP + dADP in the cytosol. ATP:dAMP phosphotransferase (EC 2.7.4.11, 2.7.4.3), encoded by MCYN_RS00220.
- NADH + H+ + Urate → H2O + NAD + XAN in the cytosol. xanthine:NAD+ oxidoreductase (EC 1.1.1.204, 1.17.1.4), no gene assigned.

Subsystem: Purine metabolism